Model Exported from COBRA Toolbox (rangel10/tesis-repo), a genome-scale metabolic model of Saccharomyces cerevisiae S288C: subsystems with one or two reactions

- 1 3 beta D Glucan + H2O => D-Glucose in the cytoplasm. Endo 1 3 beta glucan glucohydrase, encoded by BGL2 [YGR282C].
- 1 3 beta D Glucan + H2O => D-Glucose in the extracellular space. Exo 1 3 beta glucan glucohydrase, encoded by SPR1 [YOR190W] or EXG2 [YDR261C] or EXG1 [YLR300W].
Subsystem: Starch and Sucrose Metabolism

- L-Asparagine + H2O => L-Aspartate + Ammonium in the cytoplasm. L-asparaginase (EC 3.5.1.1, 3.5.1.38, 3.5.5.4), encoded by ASP1 [YDR321W].
- L-Asparagine + H2O => L-Aspartate + Ammonium in the extracellular space. L asparaginase  extracellular (EC 3.5.1.1, 3.5.1.38, 3.5.5.4), encoded by ASP3-4 [YLR160C] or ASP3-3 [YLR158C] or ASP3-2 [YLR157C] or ASP3-1 [YLR155C].
Subsystem: Asparagine metabolism

- ATP + H2O => ADP + H+ + Phosphate in the cytoplasm. ATP maintenance requirement (EC 3.6.1.15, 3.6.1.3, 3.6.1.5), no gene assigned.
- 1.1348 1 3 beta D Glucan + 0.4588 L-Alanine + 0.046 AMP + 0.1607 L-Arginine + 0.1017 L-Asparagine + 0.0024 DCMP + 0.2975 L-Aspartate + 0.0447 CMP + 0.0024 DGMP + 59.276 ATP + 0.0066 L-Cysteine + 0.0036 DTMP + 0.0036 DAMP + 0.0007 Ergosterol + 0.5185 Glycogen + 0.046 GMP + 0.1054 L-Glutamine + 59.276 H2O + 0.3018 L-Glutamate + 0.1927 L-Isoleucine + 0.2904 Glycine + 0.8079 Mannan + 0.0507 L-Methionine + 0.2964 L-Leucine + 0.0663 L-Histidine + 0.2862 L-Lysine + 0.1647 L-Proline + 1.7e-05 Phosphatidylserine yeast specific + 6e-06 Phosphatidate yeast specific + 0.02 Sulfate + 5.3e-05 Phosphatidyl 1D myo inositol yeast specific + 6e-05 Phosphatidylcholine yeast specific + 4.5e-05 Phosphatidylethanolamine yeast specific + 0.1339 L-Phenylalanine + 0.00099 Riboflavin + 0.1914 L-Threonine + 0.0284 L-Tryptophan + 0.1854 L-Serine + 0.0234 Trehalose + 6.6e-05 Triglyceride yeast specific + 0.102 L-Tyrosine + 0.0599 UMP + 0.2646 L-Valine + 0.0015 Zymosterol => 59.276 ADP + 58.7 H+ + 59.305 Phosphate in the cytoplasm. Biomass SC5 notrace, no gene assigned.
Subsystem: Biomass and maintenance functions

- S-Formylglutathione + H2O <=> Formate + Reduced glutathione + H+ in the cytoplasm. S-Formylglutathione hydralase (EC 3.1.2.12), encoded by YJL068C.
- Formate + NAD+ => CO2 + NADH in the cytoplasm. Formate dehydrogenase (EC 1.2.1.2), encoded by FDH1 [YOR388C] or FDH2 [YPL275W] or YPL276W.
Subsystem: Methane Metabolism

- Acetyl-CoA + H2O + Glyoxylate => CoA + H+ + L-Malate in the cytoplasm. Malate synthase (EC 2.3.3.9), encoded by DAL7 [YIR031C] or MLS1 [YNL117W].
Subsystem: Anaplerotic Reactions

- 2-Oxoglutarate + O2 + Taurine => Aminoacetaldehyde + CO2 + H+ + Sulfite + Succinate in the cytoplasm. Taurine dioxygenase (EC 1.14.11.17), encoded by JLP1 [YLL057C].
Subsystem: Taurine Metabolism